AGORA2 Escherichia coli O157 H7 str H093800014: Nucleotide interconversion
Organism: Escherichia coli O157 H7 str H093800014
77 reactions and 47 genes.

reaction | equation | compartment | EC | gene rule | PMID
23PDE2: 2,3-Cyclic UMP 3-nucleotidohydrolase | 2,3-cyclic UMP(1-) + H2O -> 3-UMP(2-) + H+ | cytosol | 3.1.4.16 | QZ19_RS03935 | -
23PDE4: 2,3-Cyclic CMP 3-nucleotidohydrolase | 2,3-Cyclic CMP + H2O -> 3-cmp + H+ | cytosol | 3.1.4.16 | QZ19_RS03935 | -
23PDE7: 2,3-Cyclic AMP 3-nucleotidohydrolase | 2,3-Cyclic AMP + H2O -> 3-AMP(2-) + H+ | cytosol | 3.1.4.16 | QZ19_RS03935 | -
23PDE9: 2,3-Cyclic GMP 3-nucleotidohydrolase | 2,3-Cyclic GMP + H2O -> 3-GMP + H+ | cytosol | 3.1.4.16 | QZ19_RS03935 | -
ADK1: Adenylate Kinase | AMP + ATP <-> 2 ADP | cytosol | 2.7.4.3 | 1240385.3.1104_17.peg | -
ADK2: adenylate kinase (Inorganic triphosphate) | AMP + triphosphate(5-) <-> ADP + Diphosphate | cytosol | 2.7.4.3 | QZ19_RS05385 | -
ADK3: Adentylate Kinase (GTP) | AMP + GTP <-> ADP + GDP | cytosol | 2.7.4.10, 2.7.4.4 | 1240385.3.1104_17.peg | -
ADNCYC: Adenylate Cyclase | ATP -> 3,5-cyclic AMP(1-) + Diphosphate | cytosol | 4.6.1.1 | (QZ19_RS17035 or QZ19_RS20915) or (QZ19_RS20915 or QZ19_RS17035) | -
ADPRDP: ADPribose Diphosphatase | ADPribose + H2O -> AMP + 2 H+ + alpha-D-Ribose 5-phosphate | cytosol | 3.6.1.13 | QZ19_RS16950 | -
AMPN: AMP nucleosidase | AMP + H2O -> Adenine + alpha-D-Ribose 5-phosphate | cytosol | 3.2.2.4 | QZ19_RS24240 | -
ADD: adenine deaminase | Adenine + H2O + H+ -> Hypoxanthine + Ammonium | cytosol | 3.5.4.2 | QZ19_RS11690 | -
HXAND: hypoxanthine dehydrogenase | H2O + Hypoxanthine + NAD+ -> H+ + NADH + Xanthine | cytosol | 1.17.1.4 | QZ19_RS16115 or QZ19_RS06780 or QZ19_RS06785 or QZ19_RS06790 | -
PUNP7: Purine-Nucleoside Phosphorylase (Xanthosine) | phosphate + xanthosine <-> alpha-D-Ribose 1-phosphate + Xanthine | cytosol | 2.4.2.-, 2.4.2.1 | QZ19_RS00395 | -
PUNP1: Purine-Nucleoside Phosphorylase (Adenosine) | Adenosine + phosphate <-> Adenine + alpha-D-Ribose 1-phosphate | cytosol | 2.4.2.1 | QZ19_RS00395 | -
AP4AH: Ap4A hydrolase | P(1),P(4)-bis(5-adenosyl) tetraphosphate(4-) + H2O -> 2 ADP + 2 H+ | cytosol | 3.6.1.41 | QZ19_RS00775 | -
BPNT: 3, 5-Bisphosphate Nucleotidase | H2O + adenosine 3,5-bismonophosphate(4-) -> AMP + phosphate | cytosol | 3.1.3.7, 3.1.3.97 | QZ19_RS03940 | -
CYTDK1: ATPcytidine 5-Phosphotransferase | ATP + Cytidine -> ADP + CMP + H+ | cytosol | 2.7.1.213, 2.7.1.48 | QZ19_RS14545 | -
CYTDK2: cytidine kinase (GTP) | Cytidine + GTP -> CMP + GDP + H+ | cytosol | 2.7.1.213, 2.7.1.48 | QZ19_RS14545 | -
CYTK1: Cytidylate Kinase (CMP) | ATP + CMP <-> ADP + CDP | cytosol | 2.7.4.14, 2.7.4.25 | QZ19_RS08925 | -
ADK5: adenylate kinase (CTP) | AMP + CTP <-> ADP + CDP | cytosol | - | 1240385.3.1104_17.peg | -
NDPK3: Nucleoside-Diphosphate Kinase (ATP:CDP) | ATP + CDP <-> ADP + CTP | cytosol | 2.7.4.6 | QZ19_RS09725 | -
DCTPD2: dCTP deaminase | CTP + H2O + H+ -> Ammonium + UTP | cytosol | 3.5.4.13 | QZ19_RS14540 | -
CTPS1: CTP Synthase (NH3) | ATP + Ammonium + UTP -> ADP + CTP + 2 H+ + phosphate | cytosol | 6.3.4.2 | QZ19_RS06235 | -
RNTR3: ribonucleoside-triphosphate reductase (CTP) | CTP + Reduced thioredoxin -> dCTP + H2O + Oxidized thioredoxin | cytosol | 1.17.4.2 | QZ19_RS04055 | -
ADK8: adenylate kinase (dCTP) | AMP + dCTP <-> ADP + dCDP | cytosol | - | 1240385.3.1104_17.peg | -
CYTK2: Cytidylate Kinase (dCMP) | ATP + dCMP <-> ADP + dCDP | cytosol | 2.7.4.13, 2.7.4.14, 2.7.4.25 | QZ19_RS08925 | -
NDPK7: Nucleoside-Diphosphate Kinase (ATP:dCDP) | ATP + dCDP <-> ADP + dCTP | cytosol | 2.7.4.6 | QZ19_RS09725 | -
DCTPD: dCTP deaminase | dCTP + H2O + H+ -> dUTP + Ammonium | cytosol | 3.5.4.13 | QZ19_RS14540 | -
ADK11: adenylate kinase (dUTP) | AMP + dUTP <-> ADP + dUDP | cytosol | - | 1240385.3.1104_17.peg | -
NDPK6: Nucleoside-Diphosphate Kinase (ATP:dUDP) | ATP + dUDP <-> ADP + dUTP | cytosol | 2.7.4.6 | QZ19_RS09725 | -
CYTDK4: UTPcytidine 5-phosphotransferase | Cytidine + UTP -> CMP + H+ + UDP | cytosol | 2.7.1.48 | QZ19_RS14545 | -
NDPK2: Nucleoside-Diphosphate Kinase (ATP:UDP) | ATP + UDP <-> ADP + UTP | cytosol | 2.7.4.6 | 1240385.3.1983_16.peg | -
RNTR4: ribonucleoside-triphosphate reductase (UTP) | Reduced thioredoxin + UTP -> dUTP + H2O + Oxidized thioredoxin | cytosol | 1.17.4.2 | QZ19_RS04055 | -
UTPATPT: Uridine triphosphate:AMP phosphotransferase | AMP + UTP <-> ADP + UDP | cytosol | 2.7.4.10 | 1240385.3.1104_17.peg | -
RNDR3: Ribonucleoside-Diphosphate Reductase (CDP) | CDP + Reduced thioredoxin -> dCDP + H2O + Oxidized thioredoxin | cytosol | 1.17.4.1 | QZ19_RS07450 or (QZ19_RS05685 and QZ19_RS05680 and QZ19_RS05690) or QZ19_RS07455 | -
DGK1: Deoxyguanylate Kinase (dGMP:ATP) | ATP + dGMP <-> ADP + dGDP | cytosol | 2.7.4.12, 2.7.4.13, 2.7.4.8 | QZ19_RS03310 or QZ19_RS19325 | -
ADK9: adenylate kinase (dGTP) | AMP + dGTP <-> ADP + dGDP | cytosol | - | 1240385.3.1104_17.peg | -
NDPK5: Nucleoside-Diphosphate Kinase (ATP:dGDP) | ATP + dGDP <-> ADP + dGTP | cytosol | 2.7.4.6 | QZ19_RS09725 | -
DURIK1: Deoxyuridine Kinase (ATP:Deoxyuridine) | ATP + Deoxyuridine -> ADP + dUMP + H+ | cytosol | 2.7.1.145, 2.7.1.21 | QZ19_RS19870 | -
TMDS: Thymidylate Synthase | dUMP + 5,10-Methylenetetrahydrofolate -> 7,8-Dihydrofolate + dTMP | cytosol | 2.1.1.45 | 1240385.3.1325_20.peg | -
DTMPK: DTMP Kinase | ATP + dTMP -> ADP + dTDP | cytosol | 2.7.4.12, 2.7.4.13, 2.7.4.9 | QZ19_RS18085 | -
ADK10: adenylate kinase (dTTP) | AMP + dTTP <-> ADP + dTDP | cytosol | - | 1240385.3.1104_17.peg | -
NDPK4: Nucleoside-Diphosphate Kinase (ATP:dTDP) | ATP + dTDP <-> ADP + dTTP | cytosol | 2.7.4.6 | QZ19_RS09725 | -
DURIPP: Deoxyuridine Phosphorylase | Deoxyuridine + phosphate <-> 2-Deoxy-D-ribose 1-phosphate + uracil | cytosol | 2.4.2.1, 2.4.2.2, 2.4.2.3, 2.4.2.4 | QZ19_RS00395 | -
GTPDPDP: guanosine-5-triphosphate,3-diphosphate diphosphatase | Guanosine 3-diphosphate 5-triphosphate + H2O -> H+ + phosphate + Guanosine 3,5-bis(diphosphate) | cytosol | 3.6.1.40 | QZ19_RS22975 | -
PPGPPDP: guanosine-3,5-bis(diphosphate) 3-diphosphatase | H2O + Guanosine 3,5-bis(diphosphate) -> GDP + Diphosphate | cytosol | 3.1.7.2 | QZ19_RS19315 or QZ19_RS06255 | -
INSH: Inosine hydrolase | H2O + Inosine -> Hypoxanthine + D-ribose | cytosol | 3.2.2.8 | QZ19_RS07875 or QZ19_RS00655 | -
NDPK1: Nucleoside-Diphosphate Kinase (ATP:GDP) | ATP + GDP <-> ADP + GTP | cytosol | 2.7.4.6 | QZ19_RS09725 | -
NTD6: 5-Nucleotidase (dAMP) | dAMP(2-) + H2O -> 2-deoxyadenosine + phosphate | cytosol | 3.1.3.5, 3.1.3.89 | QZ19_RS05415 | -
DADA: Deoxyadenosine Deaminase | 2-deoxyadenosine + H2O + H+ -> Deoxyinosine + Ammonium | cytosol | 3.5.4.4 | QZ19_RS21550 | -
NTD7: 5-Nucleotidase (AMP) | AMP + H2O -> Adenosine + phosphate | cytosol | 3.1.3.5 | QZ19_RS05415 | -
NTD8: 5-Nucleotidase (dGMP) | dGMP + H2O -> Deoxyguanosine + phosphate | cytosol | 3.1.3.5, 3.1.3.89 | QZ19_RS05415 | -
RNDR1: Ribonucleoside-Diphosphate Reductase (ADP) | ADP + Reduced thioredoxin -> dADP + H2O + Oxidized thioredoxin | cytosol | 1.17.4.1 | QZ19_RS07450 or (QZ19_RS05690 and QZ19_RS05680 and QZ19_RS05685) or QZ19_RS07455 | -
ADK7: adenylate kinase (dATP) | AMP + dATP <-> ADP + dADP | cytosol | - | 1240385.3.1104_17.peg | -
GK2: guanylate kinase (GMPdATP) | dATP + GMP <-> dADP + GDP | cytosol | 2.7.4.8 | QZ19_RS03310 or QZ19_RS19325 | -
NDPK8: Nucleoside-Diphosphate Kinase (ATP:dADP) | ATP + dADP <-> ADP + dATP | cytosol | 2.7.4.6 | QZ19_RS09725 | -
r0345: ATP:AMP Phosphotransferase Ec:2.7.4.11 | ATP + dAMP(2-) <-> ADP + dADP | cytosol | 2.7.4.11 | QZ19_RS05385 | -
RNDR2: Ribonucleoside-Diphosphate Reductase (GDP) | GDP + Reduced thioredoxin -> dGDP + H2O + Oxidized thioredoxin | cytosol | 1.17.4.1 | QZ19_RS07450 or (QZ19_RS05690 and QZ19_RS05680 and QZ19_RS05685) or QZ19_RS07455 | -
RNDR4: Ribonucleoside-Diphosphate Reductase (UDP) | Reduced thioredoxin + UDP -> dUDP + H2O + Oxidized thioredoxin | cytosol | 1.17.4.1 | QZ19_RS07450 or (QZ19_RS05690 and QZ19_RS05680 and QZ19_RS05685) or QZ19_RS07455 | -
RNTR1: ribonucleoside-triphosphate reductase (ATP) | ATP + Reduced thioredoxin -> dATP + H2O + Oxidized thioredoxin | cytosol | 1.17.4.2 | QZ19_RS04055 | -
RNTR2: ribonucleoside-triphosphate reductase (GTP) | GTP + Reduced thioredoxin -> dGTP + H2O + Oxidized thioredoxin | cytosol | 1.17.4.2 | QZ19_RS04055 | -
SADT: Sulfate Adenylyltransferase | ATP + H+ + sulfate -> 5-adenylyl sulfate(2-) + Diphosphate | cytosol | 2.7.7.4 | 1240385.3.1241_9.peg or 1240385.3.1242_10.peg | -
ADSK: Adenylyl-Sulfate Kinase | 5-adenylyl sulfate(2-) + ATP -> ADP + H+ + Phosphoadenosine phosphosulfate | cytosol | 2.7.1.25 | 1240385.3.1240.peg | -
TMDK1: Thymidine Kinase (ATP:Thymidine) | ATP + Thymidine -> ADP + dTMP + H+ | cytosol | 2.7.1.145, 2.7.1.21 | QZ19_RS19870 | -
UMPK: UMP Kinase | ATP + UMP <-> ADP + UDP | cytosol | 2.7.4.14, 2.7.4.22, 2.7.4.4 | - | -
ADSS: Adenylosuccinate Synthase | L-aspartate + GTP + IMP -> N6-(1,2-Dicarboxyethyl)-AMP + GDP + 2 H+ + phosphate | cytosol | 6.3.4.4 | 1240385.3.756.peg | -
CYTDK3: ITPcytidine 5-phosphotransferase | Cytidine + ITP(3-) -> CMP + H+ + IDP(3-) | cytosol | 2.7.4.14 | QZ19_RS08925 | -
NDPK9: Nucleoside-Diphosphate Kinase (ATP:IDP) | ATP + IDP(3-) <-> ADP + ITP(3-) | cytosol | 2.7.4.6 | QZ19_RS09725 | -
GK1: Guanylate Kinase (GMP:ATP) | ATP + GMP <-> ADP + GDP | cytosol | 2.7.4.8 | QZ19_RS03310 or QZ19_RS19325 | -
GMPR: GMP Reductase | GMP + 2 H+ + NADPH -> IMP + NADP+ + Ammonium | cytosol | 1.7.1.7 | 1240385.3.201.peg | -
IMPD: IMP Dehydrogenase | H2O + IMP + NAD+ -> H+ + NADH + Xanthosine 5-phosphate | cytosol | 1.1.1.205 | 1240385.3.1994_19.peg | -
GMPS2: GMP Synthase | ATP + L-glutamine + H2O + Xanthosine 5-phosphate -> AMP + L-glutamate + GMP + 2 H+ + Diphosphate | cytosol | 6.3.5.2 | 1240385.3.1993_17.peg | -
NTD9: 5-Nucleotidase (GMP) | GMP + H2O -> Guanosine + phosphate | cytosol | 3.1.3.5 | QZ19_RS05415 | -
GNNUC: Guanosine ribohydrolase | Guanosine + H2O -> Guanine + D-ribose | cytosol | 3.2.2.1 | QZ19_RS00655 or QZ19_RS07875 | -
GSNK: guanosine kinase | ATP + Guanosine -> ADP + GMP + H+ | cytosol | 2.7.1.73 | QZ19_RS05400 | -
NTD10: 5-Nucleotidase (XMP) | H2O + Xanthosine 5-phosphate -> phosphate + xanthosine | cytosol | 3.1.3.5 | QZ19_RS05415 | -
XTSNH: Xanthosine hydrolase | H2O + xanthosine -> D-ribose + Xanthine | cytosol | 3.2.2.8 | QZ19_RS07875 or QZ19_RS00655 | -

Genes: QZ19_RS03935, QZ19_RS11690, 1240385.3.1104_17.peg, QZ19_RS05385, QZ19_RS17035, QZ19_RS20915, QZ19_RS16950, 1240385.3.1240.peg, 1240385.3.756.peg, QZ19_RS24240, QZ19_RS00775, QZ19_RS03940, QZ19_RS06235, QZ19_RS14545, QZ19_RS08925, QZ19_RS21550, QZ19_RS14540, QZ19_RS03310, QZ19_RS19325, QZ19_RS18085, QZ19_RS19870, QZ19_RS00395, 1240385.3.201.peg, 1240385.3.1993_17.peg, QZ19_RS00655, QZ19_RS07875, QZ19_RS05400, QZ19_RS22975, QZ19_RS16115, QZ19_RS06780, QZ19_RS06785, QZ19_RS06790, 1240385.3.1994_19.peg, QZ19_RS09725, 1240385.3.1983_16.peg, QZ19_RS05415, QZ19_RS19315, QZ19_RS06255, QZ19_RS07450, QZ19_RS05690, QZ19_RS05680, QZ19_RS05685, QZ19_RS07455, QZ19_RS04055, 1240385.3.1241_9.peg, 1240385.3.1242_10.peg, 1240385.3.1325_20.peg